AGORA2 Staphylococcus aureus subsp aureus VRS6: Propanoate metabolism
Organism: Staphylococcus aureus subsp aureus VRS6
5 reactions and 7 genes.

1. Acetoacetyl Coenzyme A:Acetate Coa-Transferase, EC 6.2.1.16
   Acetoacetate + ATP + CoA => Acetoacetyl-CoA + AMP + Diphosphate  (cytosol)
   Genes: (MQK_RS06170 or MQK_RS06440 or MQK_RS08030) and unknown gene

2. 2-Oxobutanoate formate lyase, EC 2.3.1.54
   2-Oxobutanoate + CoA => Formate + Propanoyl-CoA  (cytosol)
   Genes: MQK_RS06400

3. Phosphate acetyltransferase, EC 2.3.1.8
   phosphate + Propanoyl-CoA => CoA + Propanoyl phosphate  (cytosol)
   Genes: MQK_RS08095

4. Propionate kinase, EC 2.7.2.1
   ADP + Propanoyl phosphate <=> ATP + Propionate  (cytosol)
   Genes: MQK_RS13340

5. Acetate Coenzyme A Ligase (ADP-Forming), EC 6.2.1.13
   ATP + CoA + Propionate => ADP + phosphate + Propanoyl-CoA  (cytosol)
   Genes: MQK_RS13450 and unknown gene

Genes: MQK_RS06170, MQK_RS06440, MQK_RS08030, MQK_RS13450, MQK_RS06400, MQK_RS13340, MQK_RS08095